One subsystem of ArabidopsisJuvenileLeafModel (emilpaulitz/PCM), a genome-scale metabolic model of Arabidopsis thaliana: 6 reactions and 7 genes.

- L-serine + palmitoyl CoA -> 3-dehydrosphinganine + coenzyme A + CO2 in the endoplasmic_reticulum. Serine C-palmitoyltransferase (EC 2.3.1.50), encoded by LCB1 or (LCB2 and LCB1) or AT3G48790 or SPT1.
- 3-dehydrosphinganine + NADPH + H+ <-> NADP+ + sphinganine in the endoplasmic_reticulum. 3-dehydrosphinganine reductase (EC 1.1.1.102), no gene assigned.
- sphinganine + ATP -> ADP + sphinganine 1-phosphate in the vacuole. Sphinganine kinase (EC 2.7.1.91), encoded by ACD5 or SPHK1.
- UDP-galactose + Galactosylceramide <-> UDP + Digalactosylceramide in the vacuole. - (EC 2.4.1.-), no gene assigned.
- UDP-galactose + Galactosylceramide <-> Digalactosylceramide + UDP in the cytoplasm. - (EC 2.4.1.-), no gene assigned.
- sphinganine 1-phosphate <-> phosphoryl-ethanolamine + palmitaldehyde in the endoplasmic_reticulum. Sphinganine-1-phosphate aldolase (EC 4.1.2.27), encoded by DPL1.

Genes: LCB1, LCB2, AT3G48790, SPT1, ACD5, SPHK1, DPL1

Subsystem: Sphingolipid metabolism